A KEGG organism pathway
Organism: Wolbachia sp. wRi (Prokaryotes > Bacteria > Alphaproteobacteria > Wolbachia)
The steps and any description are KEGG's general ones. This genome's genes are matched to them by orthology.

Reaction sequence 1:
Step 1: ADP => dADP. dADP + Thioredoxin disulfide + H2O <=> Thioredoxin + ADP (R02017, EC 1.17.4.1). Catalysed by ribonucleoside-diphosphate reductase alpha chain: WRi_001830; ribonucleoside-diphosphate reductase beta chain: WRi_002040.
Step 2: dADP <=> dATP. ATP + dADP <=> ADP + dATP (R01137, EC 2.7.4.6). Catalysed by nucleoside-diphosphate kinase: ndk (WRi_011560).
Step 3: New starting compound: GDP => dGDP. dGDP + Thioredoxin disulfide + H2O <=> GDP + Thioredoxin (R02019, EC 1.17.4.1). Catalysed by ribonucleoside-diphosphate reductase alpha chain: WRi_001830; ribonucleoside-diphosphate reductase beta chain: WRi_002040.
Step 4: dGDP <=> dGTP. ATP + dGDP <=> ADP + dGTP (R01857, EC 2.7.4.6). Catalysed by nucleoside-diphosphate kinase: ndk.
Step 5: New starting compound: CDP => dCDP. dCDP + Thioredoxin disulfide + H2O <=> Thioredoxin + CDP (R02024, EC 1.17.4.1). Catalysed by ribonucleoside-diphosphate reductase alpha chain: WRi_001830; ribonucleoside-diphosphate reductase beta chain: WRi_002040.
Step 6: dCDP <=> dCTP. ATP + dCDP <=> ADP + dCTP (R02326, EC 2.7.4.6). Catalysed by nucleoside-diphosphate kinase: ndk.
Step 7: New starting compound: UDP <=> dUDP. dUDP + Thioredoxin disulfide + H2O <=> Thioredoxin + UDP (R02018, EC 1.17.4.1). Catalysed by ribonucleoside-diphosphate reductase alpha chain: WRi_001830; ribonucleoside-diphosphate reductase beta chain: WRi_002040.
Step 8: dUDP <=> dUTP. ATP + dUDP <=> ADP + dUTP (R02331, EC 2.7.4.6). Catalysed by nucleoside-diphosphate kinase: ndk.

Reaction sequence 2:
Step 1: UDP <=> dUDP. Reaction R02018 (WRi_001830, WRi_002040), as in step 7 of reaction sequence 1.
Step 2: dUDP <=> dUTP. Reaction R02331 (ndk), as in step 8 of reaction sequence 1.
Step 3: dUTP => dUMP. dUTP + H2O <=> dUMP + Diphosphate (R02100, EC 3.6.1.23). Catalysed by dUTP diphosphatase: dut (WRi_002310).
Step 4: dUMP => dTMP. 5,10-Methylenetetrahydrofolate + dUMP + NADPH + H+ <=> Tetrahydrofolate + dTMP + NADP+ (R06613, EC 2.1.1.148). Catalysed by thymidylate synthase (FAD): thyX (WRi_011720).
Step 5: dTMP => dTDP. ATP + dTMP <=> ADP + dTDP (R02094, EC 2.7.4.9). Catalysed by dTMP kinase: tmk (WRi_012260).
Step 6: dTDP <=> dTTP. ATP + dTDP <=> ADP + dTTP (R02093, EC 2.7.4.6). Catalysed by nucleoside-diphosphate kinase: ndk.

Reaction sequence 3:
Step 1: IMP => Xanthosine 5'-phosphate. IMP + NAD+ + H2O <=> Xanthosine 5'-phosphate + NADH + H+ (R01130, EC 1.1.1.205). Catalysed by IMP dehydrogenase: guaB (WRi_001620).
Step 2: Xanthosine 5'-phosphate => GMP. ATP + Xanthosine 5'-phosphate + Ammonia <=> AMP + Diphosphate + GMP (R01230, EC 6.3.5.2). Catalysed by GMP synthase (glutamine-hydrolysing): guaA (WRi_001820). Alternatively: ATP + Xanthosine 5'-phosphate + L-Glutamine + H2O <=> AMP + Diphosphate + GMP + L-Glutamate (R01231, EC 6.3.5.2). Catalysed by GMP synthase (glutamine-hydrolysing): guaA.
Step 3: GMP <=> GDP. ATP + GMP <=> ADP + GDP (R00332, EC 2.7.4.8). Catalysed by guanylate kinase: gmk (WRi_003060).
Step 4: GDP <=> GTP. ATP + GDP <=> ADP + GTP (R00330, EC 2.7.4.6). Catalysed by nucleoside-diphosphate kinase: ndk.

Reaction sequence 4:
Step 1: UMP <=> UDP. ATP + UMP <=> ADP + UDP (R00158, EC 2.7.4.22). Catalysed by uridylate kinase: pyrH (WRi_003440).
Step 2: UDP <=> UTP. ATP + UDP <=> ADP + UTP (R00156, EC 2.7.4.6). Catalysed by nucleoside-diphosphate kinase: ndk.
Step 3: UTP => CTP. ATP + UTP + Ammonia <=> ADP + Orthophosphate + CTP (R00571, EC 6.3.4.2). Catalysed by CTP synthase: pyrG (WRi_002850). Alternatively: ATP + UTP + L-Glutamine + H2O <=> ADP + Orthophosphate + CTP + L-Glutamate (R00573, EC 6.3.4.2). Catalysed by CTP synthase: pyrG.
Step 4: CTP <=> CDP. ATP + CDP <=> ADP + CTP (R00570, EC 2.7.4.6). Catalysed by nucleoside-diphosphate kinase: ndk.

Reaction sequence 5:
Step 1: IMP => N6-(1,2-Dicarboxyethyl)-AMP. GTP + IMP + L-Aspartate <=> GDP + Orthophosphate + N6-(1,2-Dicarboxyethyl)-AMP (R01135, EC 6.3.4.4). Catalysed by adenylosuccinate synthase: WRi_004490.
Step 2: N6-(1,2-Dicarboxyethyl)-AMP => AMP. N6-(1,2-Dicarboxyethyl)-AMP <=> Fumarate + AMP (R01083, EC 4.3.2.2). Catalysed by adenylosuccinate lyase: purB (WRi_006260).
Step 3: AMP <=> ADP. ATP + AMP <=> 2 ADP (R00127, EC 2.7.4.3). Catalysed by adenylate kinase: adk (WRi_004990).
Step 4: ADP <=> ATP. ATP + NDP <=> ADP + Nucleoside triphosphate (R00331, EC 2.7.4.6). Catalysed by nucleoside-diphosphate kinase: ndk.

Further reactions:
IMP => Inosine. IMP + H2O <=> Inosine + Orthophosphate (R01126, EC 3.1.3.5). Catalysed by 5'/3'-nucleotidase: surE (WRi_011130).
AMP => Adenosine. AMP + H2O <=> Adenosine + Orthophosphate (R00183, EC 3.1.3.5). Catalysed by 5'/3'-nucleotidase: surE.
GMP => Guanosine. GMP + H2O <=> Guanosine + Orthophosphate (R01227, EC 3.1.3.5). Catalysed by 5'/3'-nucleotidase: surE.
dGTP => Deoxyguanosine. dGTP + H2O <=> Deoxyguanosine + Triphosphate (R01856, EC 3.1.5.1). Catalysed by dGTPase: dgt (WRi_006490).
dGMP => Deoxyguanosine. dGMP + H2O <=> Deoxyguanosine + Orthophosphate (R01968, EC 3.1.3.5). Catalysed by 5'/3'-nucleotidase: surE.
dGMP <=> dGDP. ATP + dGMP <=> ADP + dGDP (R02090, EC 2.7.4.8). Catalysed by guanylate kinase: gmk.
UMP => Uridine. UMP + H2O <=> Uridine + Orthophosphate (R00963, EC 3.1.3.5). Catalysed by 5'/3'-nucleotidase: surE.
CMP => Cytidine. CMP + H2O <=> Cytidine + Orthophosphate (R00511, EC 3.1.3.5). Catalysed by 5'/3'-nucleotidase: surE.
dUMP => dUDP. ATP + dUMP <=> ADP + dUDP (R02098, EC 2.7.4.9). Catalysed by dTMP kinase: tmk.
dUMP => Deoxyuridine. dUMP + H2O <=> Deoxyuridine + Orthophosphate (R02102, EC 3.1.3.5). Catalysed by 5'/3'-nucleotidase: surE.
dCMP => Deoxycytidine. dCMP + H2O <=> Deoxycytidine + Orthophosphate (R01664, EC 3.1.3.5). Catalysed by 5'/3'-nucleotidase: surE.
dCTP => dUTP. dCTP + H2O <=> dUTP + Ammonia (R02325, EC 3.5.4.13). Catalysed by dCTP deaminase: WRi_004100.
dTMP => Thymidine. dTMP + H2O <=> Thymidine + Orthophosphate (R01569, EC 3.1.3.5). Catalysed by 5'/3'-nucleotidase: surE.
Xanthosine 5'-phosphate => Xanthosine. Xanthosine 5'-phosphate + H2O <=> Xanthosine + Orthophosphate (R02719, EC 3.1.3.5). Catalysed by 5'/3'-nucleotidase: surE.
dIDP <=> dITP. ATP + dIDP <=> ADP + dITP (R03530, EC 2.7.4.6). Catalysed by nucleoside-diphosphate kinase: ndk.
2'-Deoxyinosine 5'-phosphate => Deoxyinosine. 2'-Deoxyinosine 5'-phosphate + H2O <=> Deoxyinosine + Orthophosphate (R12958, EC 3.1.3.5). Catalysed by 5'/3'-nucleotidase: surE.
IDP <=> ITP. ATP + IDP <=> ADP + ITP (R00722, EC 2.7.4.6). Catalysed by nucleoside-diphosphate kinase: ndk.
dAMP <=> dADP. ATP + dAMP <=> ADP + dADP (R01547, EC 2.7.4.3). Catalysed by adenylate kinase: adk.
dAMP => Deoxyadenosine. dAMP + H2O <=> Deoxyadenosine + Orthophosphate (R02088, EC 3.1.3.5). Catalysed by 5'/3'-nucleotidase: surE.

Name of this pathway: Nucleotide metabolism - Wolbachia sp. wRi
KEGG pathway wri01232
Class: Pathway map

Modules complete in this genome:
Adenine ribonucleotide biosynthesis, IMP => ADP,ATP (M00049)
Guanine ribonucleotide biosynthesis, IMP => GDP,GTP (M00050)
Pyrimidine ribonucleotide biosynthesis, UMP => UDP/UTP,CDP/CTP (M00052)
Deoxyribonucleotide biosynthesis, ADP/GDP/CDP/UDP => dATP/dGTP/dCTP/dUTP (M00053)
Pyrimidine deoxyribonucleotide biosynthesis, UDP => dTTP (M00938)
